PWY-8279 in an organism or community that the file does not name
Subsystem of L_acidophilus_NCFM (cumbof/muODE), a genome-scale metabolic model of an organism or community that the file does not name. It holds 31 reactions and 5 genes.

reaction | equation | compartment | EC | gene rule | PMID
(3R)-3-Hydroxybutanoyl-[acyl-carrier-protein] hydro-lyase | D-3-Hydroxyhexanoyl-[acp] <-> H2O + (2E)-Hexenoyl-[acp] | cytosol | 2.3.1.85, 2.3.1.86 | NC_006814_3_1827 | -
Hexanoyl-[acyl-carrier protein]:oxoacyl- and enoyl-reducing and thioester-hydrolysing) | H+ + NADPH + (2E)-Hexenoyl-[acp] -> NADP + Hexanoyl-ACP | cytosol | 2.3.1.85, 2.3.1.86 | NC_006814_3_1827 | -
hexanoyl-[acyl-carrier protein]:malonyl-[acyl-carrier-protein] C-acyltransferase (decarboxylating) | H+ + Hexanoyl-ACP + Malonyl-acyl-carrierprotein- -> CO2 + 3-oxooctanoyl-acp + ACP | cytosol | 2.3.1.85, 2.3.1.86 | NC_006814_3_1827 | -
(3R)-3-Hydroxyoctanoyl-[acyl-carrier-protein]:NADP+ oxidoreductase | NADP + (R)-3-Hydroxyoctanoyl-[acyl-carrier protein] <-> H+ + NADPH + 3-oxooctanoyl-acp | cytosol | 2.3.1.85, 2.3.1.86 | NC_006814_3_1827 | -
(3R)-3-Hydroxypalmitoyl-[acyl-carrier-protein] hydro-lyase | R-3-hydroxypalmitoyl-acyl-carrierprotein- <-> H2O + (2E)-Hexadecenoyl-[acp] | cytosol | 2.3.1.85, 2.3.1.86 | NC_006814_3_1827 | -
Hexadecanoyl-[acyl-carrier protein:malonyl-CoA C-acyltransferase(decarboxylating, oxoacyl- and enoyl-reducing and thioester-hydrolysing) | H+ + NADPH + (2E)-Hexadecenoyl-[acp] -> NADP + hexadecanoyl-acp | cytosol | 2.3.1.85, 2.3.1.86 | NC_006814_3_1827 | -
(3R)-3-Hydroxybutanoyl-[acyl-carrier-protein] hydro-lyase | (R)-3-Hydroxyoctanoyl-[acyl-carrier protein] -> H2O + (2E)-Octenoyl-[acp] | cytosol | 2.3.1.85, 2.3.1.86 | NC_006814_3_1827 | -
Octanoyl-[acyl-carrier protein]:malonyl-CoA C-acyltransferase(decarboxylating, oxoacyl- and enoyl-reducing and thioester-hydrolysing) | H+ + NADPH + (2E)-Octenoyl-[acp] -> NADP + Octanoyl-ACP | cytosol | 2.3.1.85, 2.3.1.86 | NC_006814_3_1827 | -
Octanoyl-[acyl-carrier protein]:malonyl-[acyl-carrier-protein] C-acyltransferase (decarboxylating) | H+ + Octanoyl-ACP + Malonyl-acyl-carrierprotein- -> CO2 + 3-oxodecanoyl-acp + ACP | cytosol | 2.3.1.85, 2.3.1.86 | NC_006814_3_1827 | -
(3R)-3-Hydroxydecanoyl-[acyl-carrier-protein]:NADP+ oxidoreductase | H+ + NADPH + 3-oxodecanoyl-acp -> NADP + (R)-3-Hydroxydecanoyl-[acyl-carrier protein] | cytosol | 2.3.1.85, 2.3.1.86 | NC_006814_3_1827 | -
(3R)-3-Hydroxybutanoyl-[acyl-carrier-protein] hydro-lyase | (R)-3-Hydroxydecanoyl-[acyl-carrier protein] <-> H2O + (2E)-Decenoyl-[acp] | cytosol | 2.3.1.85, 2.3.1.86 | NC_006814_3_1827 | -
Decanoyl-[acyl-carrier protein]:malonyl-CoA C-acyltransferase(decarboxylating, oxoacyl- and enoyl-reducing and thioester-hydrolysing) | H+ + NADPH + (2E)-Decenoyl-[acp] -> NADP + Decanoyl-ACP | cytosol | 2.3.1.85, 2.3.1.86 | NC_006814_3_1827 | -
Decanoyl-[acyl-carrier protein]:malonyl-[acyl-carrier-protein] C-acyltransferase (decarboxylating) | H+ + Decanoyl-ACP + Malonyl-acyl-carrierprotein- -> CO2 + 3-oxododecanoyl-acp + ACP | cytosol | 2.3.1.85, 2.3.1.86 | NC_006814_3_1827 | -
(3R)-3-Hydroxydodecanoyl-[acyl-carrier-protein]:NADP+ oxidoreductase | NADP + D-3-Hydroxydodecanoyl-[acp] <-> H+ + NADPH + 3-oxododecanoyl-acp | cytosol | 2.3.1.85, 2.3.1.86 | NC_006814_3_1827 | -
fatty-acyl-ACP hydrolase | H2O + Decanoyl-ACP -> H+ + ACP + Decanoate | cytosol | 3.1.2.14 | - | -
fatty-acyl-ACP hydrolase | H2O + Octanoyl-ACP -> H+ + ACP + octanoate | cytosol | 3.1.2.14 | - | -
(3R)-3-Hydroxypalmitoyl-[acyl-carrier-protein] hydro-lyase | HMA <-> H2O + (2E)-Tetradecenoyl-[acp] | cytosol | 2.3.1.85, 2.3.1.86 | NC_006814_3_1827 | -
Tetradecanoyl-[acyl-carrier protein]:malonyl-CoA C-acyltransferase(decarboxylating, oxoacyl- and enoyl-reducing and thioester-hydrolysing) | H+ + NADPH + (2E)-Tetradecenoyl-[acp] -> NADP + Myristoyl-ACP | cytosol | 2.3.1.85, 2.3.1.86 | NC_006814_3_1827 | -
Tetradecanoyl-[acyl-carrier protein]:malonyl-[acyl-carrier-protein] C-acyltransferase (decarboxylating) | H+ + Myristoyl-ACP + Malonyl-acyl-carrierprotein- -> CO2 + 3-oxohexadecanoyl-acp + ACP | cytosol | 2.3.1.85, 2.3.1.86 | NC_006814_3_1827 | -
(3R)-3-Hydroxypalmitoyl-[acyl-carrier-protein]:NADP+ oxidoreductase | NADP + R-3-hydroxypalmitoyl-acyl-carrierprotein- <-> H+ + NADPH + 3-oxohexadecanoyl-acp | cytosol | 2.3.1.85, 2.3.1.86 | NC_006814_3_1827 | -
fatty-acyl-ACP hydrolase | H2O + Myristoyl-ACP -> H+ + ACP + Myristic acid | cytosol | 3.1.2.14 | - | -
(3R)-3-Hydroxyhexanoyl-[acyl-carrier-protein]:NADP+ oxidoreductase | NADP + D-3-Hydroxyhexanoyl-[acp] <-> H+ + NADPH + 3-Oxohexanoyl-[acp] | cytosol | 2.3.1.85, 2.3.1.86 | NC_006814_3_1827 | -
(3R)-3-Hydroxybutanoyl-[acyl-carrier protein]:NADP+ oxidoreductase | NADP + (R)-3-Hydroxybutanoyl-[acyl-carrier protein] <-> H+ + NADPH + Acetoacetyl-ACP | cytosol | 2.3.1.85, 2.3.1.86 | NC_006814_3_1827 | -
(3R)-3-Hydroxytetradecanoyl-[acyl-carrier-protein]:NADP+ oxidoreductase | NADP + HMA <-> H+ + NADPH + 3-oxotetradecanoyl-acp | cytosol | 2.3.1.85, 2.3.1.86 | NC_006814_3_1827 | -
butyryl-[acyl-carrier protein]:malonyl-[acyl-carrier-protein] C-acyltransferase (decarboxylating) | H+ + Butyryl-ACP + Malonyl-acyl-carrierprotein- -> CO2 + 3-Oxohexanoyl-[acp] + ACP | cytosol | 2.3.1.85, 2.3.1.86 | NC_006814_3_1827 | -
Acyl-[acyl-carrier-protein]:malonyl-[acyl-carrier-protein] C-acyltransferase (decarboxylating) | H+ + Malonyl-acyl-carrierprotein- + Acetyl-ACP -> CO2 + Acetoacetyl-ACP + ACP | cytosol | 2.3.1.85, 2.3.1.86 | NC_006814_3_1827 | -
Dodecanoyl-[acyl-carrier protein]: malonyl-CoA C-acyltransferase(decarboxylating, oxoacyl- and enoyl-reducing and thioester-hydrolysing) | H+ + NADPH + (2E)-Dodecenoyl-[acp] -> NADP + Dodecanoyl-ACP | cytosol | 2.3.1.85, 2.3.1.86 | NC_006814_3_1827 | -
dodecanoyl-[acyl-carrier-protein]:malonyl-[acyl-carrier-protein] C-acyltransferase (decarboxylating) | H+ + Dodecanoyl-ACP + Malonyl-acyl-carrierprotein- -> CO2 + 3-oxotetradecanoyl-acp + ACP | cytosol | 2.3.1.85, 2.3.1.86 | NC_006814_3_1827 | -
Dodecanoyl-[acyl-carrier-protein] hydrolase | H2O + Dodecanoyl-ACP -> H+ + ACP + ddca | cytosol | 3.1.2.21 | NC_006814_3_1832 or NC_006814_3_1867 or NC_006814_3_371 or NC_006814_3_517 | -
fatty-acyl-ACP hydrolase | H2O + Octadecanoyl-ACP -> H+ + ACP + ocdca | cytosol | 3.1.2.14 | - | -
RXN-9548 | H2O + Stearoyl-[acyl-carrier protein] -> H+ + ACP + ocdca | cytosol | 3.1.2.14 | - | -